Pathway: Nitrogen cycle - Escherichia coli O44:H18 042 (EAEC)
KEGG pathway elo01310
Organism: Escherichia coli O44:H18 042 (EAEC) (Prokaryotes > Bacteria > Enterobacteria > Escherichia)
Derived from the reference map by orthology, which does not show that the pathway is active here.
Class: Pathway map

[Dissimilatory nitrate reduction, nitrate => ammonia (module M00530, complete in this genome)]
(1) Nitrate => Nitrite. Nitrite + Acceptor + H2O <=> Nitrate + Reduced acceptor (R00798, EC 1.7.99.-). Catalysed by nitrate reductase / nitrite oxidoreductase, alpha subunit: narG (EC042_1282), narZ (EC042_1597); nitrate reductase / nitrite oxidoreductase, beta subunit: narH (EC042_1283), narY (EC042_1596); nitrate reductase gamma subunit: narI (EC042_1285), narV (EC042_1594); nitrate reductase (cytochrome): napA (EC042_2447); nitrate reductase (cytochrome), electron transfer subunit: napB (EC042_2444). Alternatively: Nitrate + Hydroquinone <=> Nitrite + Quinone + H2O (R09497, EC 1.7.5.1). Catalysed by nitrate reductase / nitrite oxidoreductase, alpha subunit: narG, narZ; nitrate reductase / nitrite oxidoreductase, beta subunit: narH, narY; nitrate reductase gamma subunit: narI, narV. Alternatively: 2 Ferrocytochrome + Nitrate <=> 2 Ferricytochrome + Nitrite + H2O (R03071, EC 1.9.6.1). Catalysed by nitrate reductase (cytochrome): napA.
(2) Nitrite => Ammonia. Ammonia + 3 NAD+ + 2 H2O <=> Nitrite + 3 NADH + 3 H+ (R00787, EC 1.7.1.15). Catalysed by nitrite reductase (NADH) large subunit: nirB (EC042_3627); nitrite reductase (NADH) small subunit: nirD (EC042_3628). Alternatively: Ammonia + 2 H2O + 6 Ferricytochrome c <=> Nitrite + 6 Ferrocytochrome c + 6 H+ (R05712, EC 1.7.2.2). Catalysed by nitrite reductase (cytochrome c-552): nrfA (EC042_4441).

[Modules complete in this genome]
- Dissimilatory nitrate reduction, nitrate => ammonia (M00530)
